# Biosynthesis of secondary metabolites - Mycobacterium novum (part 1 of 3)
KEGG pathway mnm01110
Organism: Mycobacterium novum (Prokaryotes > Bacteria > Actinomycetota > Mycobacterium)
The steps and any description are KEGG's general ones. This genome's genes are matched to them by orthology.
Only part of this genome's gene assignments is listed here.
Class: Pathway map

[Valine/isoleucine biosynthesis, pyruvate => valine / 2-oxobutanoate => isoleucine (module M00019, complete in this genome)]
Step 1: Pyruvate <=> (S)-2-Acetolactate. (S)-2-Acetolactate + CO2 <=> 2 Pyruvate (R00226, EC 2.2.1.6). Catalysed by acetolactate synthase I/II/III large subunit: ilvB_1 (MNVM_02590), MNVM_10820, ilvB_2 (MNVM_33270); acetolactate synthase I/III small subunit: ilvH (MNVM_33280).
Step 2: (S)-2-Acetolactate <=> 3-Hydroxy-3-methyl-2-oxobutanoic acid (R05071, EC 1.1.1.86). Catalysed by ketol-acid reductoisomerase: ilvC (MNVM_33290).
Step 3: 3-Hydroxy-3-methyl-2-oxobutanoic acid <=> (R)-2,3-Dihydroxy-3-methylbutanoate. (R)-2,3-Dihydroxy-3-methylbutanoate + NADP+ <=> 3-Hydroxy-3-methyl-2-oxobutanoic acid + NADPH + H+ (R04440, EC 1.1.1.86). Catalysed by ketol-acid reductoisomerase: ilvC.
  Alternative to steps 2-3: (S)-2-Acetolactate => (R)-2,3-Dihydroxy-3-methylbutanoate. (R)-2,3-Dihydroxy-3-methylbutanoate + NADP+ <=> (S)-2-Acetolactate + NADPH + H+ (R04439, EC 1.1.1.86). Catalysed by ketol-acid reductoisomerase: ilvC.
Step 4: (R)-2,3-Dihydroxy-3-methylbutanoate <=> 3-Methyl-2-oxobutanoic acid. (R)-2,3-Dihydroxy-3-methylbutanoate <=> 3-Methyl-2-oxobutanoic acid + H2O (R04441, EC 4.2.1.9). Catalysed by dihydroxy-acid dehydratase: ilvD (MNVM_16650).
Step 5: 3-Methyl-2-oxobutanoic acid <=> L-Valine. L-Valine + 2-Oxoglutarate <=> 3-Methyl-2-oxobutanoic acid + L-Glutamate (R01214, EC 2.6.1.42). Catalysed by branched-chain amino acid aminotransferase: ilvE (MNVM_01790).
Step 6: New starting compound: 2-Oxobutanoate <=> (S)-2-Aceto-2-hydroxybutanoate. Pyruvate + 2-Oxobutanoate <=> (S)-2-Aceto-2-hydroxybutanoate + CO2 (R08648, EC 2.2.1.6). Catalysed by acetolactate synthase I/II/III large subunit: ilvB_1, MNVM_10820, ilvB_2; acetolactate synthase I/III small subunit: ilvH.
Step 7: (S)-2-Aceto-2-hydroxybutanoate <=> (R)-3-Hydroxy-3-methyl-2-oxopentanoate (R05069, EC 1.1.1.86). Catalysed by ketol-acid reductoisomerase: ilvC.
Step 8: (R)-3-Hydroxy-3-methyl-2-oxopentanoate <=> (R)-2,3-Dihydroxy-3-methylpentanoate. (R)-2,3-Dihydroxy-3-methylpentanoate + NADP+ <=> (R)-3-Hydroxy-3-methyl-2-oxopentanoate + NADPH + H+ (R05068, EC 1.1.1.86). Catalysed by ketol-acid reductoisomerase: ilvC.
Step 9: (R)-2,3-Dihydroxy-3-methylpentanoate <=> (S)-3-Methyl-2-oxopentanoic acid. (R)-2,3-Dihydroxy-3-methylpentanoate <=> (S)-3-Methyl-2-oxopentanoic acid + H2O (R05070, EC 4.2.1.9). Catalysed by dihydroxy-acid dehydratase: ilvD.
Step 10: (S)-3-Methyl-2-oxopentanoic acid <=> L-Isoleucine. L-Isoleucine + 2-Oxoglutarate <=> (S)-3-Methyl-2-oxopentanoic acid + L-Glutamate (R02199, EC 2.6.1.42). Catalysed by branched-chain amino acid aminotransferase: ilvE.

[Histidine biosynthesis, PRPP => histidine (module M00026, complete in this genome)]
Step 1: 5-Phospho-alpha-D-ribose 1-diphosphate <=> 1-(5-Phospho-D-ribosyl)-ATP. 1-(5-Phospho-D-ribosyl)-ATP + Diphosphate <=> ATP + 5-Phospho-alpha-D-ribose 1-diphosphate (R01071, EC 2.4.2.17). Catalysed by ATP phosphoribosyltransferase: hisG (MNVM_00910).
Step 2: 1-(5-Phospho-D-ribosyl)-ATP <=> Phosphoribosyl-AMP. 1-(5-Phospho-D-ribosyl)-ATP + H2O <=> Phosphoribosyl-AMP + Diphosphate (R04035, EC 3.6.1.31). Catalysed by phosphoribosyl-ATP pyrophosphohydrolase: hisE (MNVM_00920).
Step 3: Phosphoribosyl-AMP <=> 5-(5-Phospho-D-ribosylaminoformimino)-1-(5-phosphoribosyl)-imidazole-4-carboxamide. Phosphoribosyl-AMP + H2O <=> 5-(5-Phospho-D-ribosylaminoformimino)-1-(5-phosphoribosyl)-imidazole-4-carboxamide (R04037, EC 3.5.4.19). Catalysed by phosphoribosyl-AMP cyclohydrolase: hisI (MNVM_39110).
Step 4: 5-(5-Phospho-D-ribosylaminoformimino)-1-(5-phosphoribosyl)-imidazole-4-carboxamide <=> N-(5'-Phospho-D-1'-ribulosylformimino)-5-amino-1-(5''-phospho-D-ribosyl)-4-imidazolecarboxamide (R04640, EC 5.3.1.16). Catalysed by phosphoribosyl isomerase A: priA_2 (MNVM_39080).
Step 5: N-(5'-Phospho-D-1'-ribulosylformimino)-5-amino-1-(5''-phospho-D-ribosyl)-4-imidazolecarboxamide <=> D-erythro-1-(Imidazol-4-yl)glycerol 3-phosphate. N-(5'-Phospho-D-1'-ribulosylformimino)-5-amino-1-(5''-phospho-D-ribosyl)-4-imidazolecarboxamide + L-Glutamine <=> D-erythro-1-(Imidazol-4-yl)glycerol 3-phosphate + 1-(5'-Phosphoribosyl)-5-amino-4-imidazolecarboxamide + L-Glutamate (R04558, EC 4.3.2.10). Catalysed by imidazole glycerol-phosphate synthase subunit HisF: hisF (MNVM_39100); imidazole glycerol-phosphate synthase subunit HisH: hisH (MNVM_39070).
Step 6: D-erythro-1-(Imidazol-4-yl)glycerol 3-phosphate <=> 3-(Imidazol-4-yl)-2-oxopropyl phosphate. D-erythro-1-(Imidazol-4-yl)glycerol 3-phosphate <=> 3-(Imidazol-4-yl)-2-oxopropyl phosphate + H2O (R03457, EC 4.2.1.19). Catalysed by imidazoleglycerol-phosphate dehydratase: hisB (MNVM_39060).
Step 7: 3-(Imidazol-4-yl)-2-oxopropyl phosphate <=> L-Histidinol phosphate. L-Histidinol phosphate + 2-Oxoglutarate <=> 3-(Imidazol-4-yl)-2-oxopropyl phosphate + L-Glutamate (R03243, EC 2.6.1.9). Catalysed by histidinol-phosphate aminotransferase: pat (MNVM_21490), hisC (MNVM_39050).
Step 8: L-Histidinol phosphate <=> L-Histidinol. L-Histidinol phosphate + H2O <=> L-Histidinol + Orthophosphate (R03013, EC 3.1.3.15). Catalysed by histidinol-phosphatase: MNVM_32220.
Step 9: L-Histidinol <=> L-Histidinal. L-Histidinol + NAD+ <=> L-Histidinal + NADH + H+ (R03012, EC 1.1.1.23). Catalysed by histidinol dehydrogenase: hisD (MNVM_39040).
Step 10: L-Histidinal <=> L-Histidine. L-Histidinal + H2O + NAD+ <=> L-Histidine + NADH + H+ (R01163, EC 1.1.1.23). Catalysed by histidinol dehydrogenase: hisD.

[Siroheme biosynthesis, glutamyl-tRNA => siroheme (module M00846, complete in this genome)]
Step 1: L-Glutamyl-tRNA(Glu) <=> (S)-4-Amino-5-oxopentanoate. L-Glutamyl-tRNA(Glu) + NADPH + H+ <=> (S)-4-Amino-5-oxopentanoate + tRNA(Glu) + NADP+ (R04109, EC 1.2.1.70). Catalysed by glutamyl-tRNA reductase: hemA (MNVM_13190).
Step 2: (S)-4-Amino-5-oxopentanoate <=> 5-Aminolevulinate. 5-Aminolevulinate <=> (S)-4-Amino-5-oxopentanoate (R02272, EC 5.4.3.8). Catalysed by glutamate-1-semialdehyde 2,1-aminomutase: hemL (MNVM_13010).
Step 3: 5-Aminolevulinate <=> Porphobilinogen. 2 5-Aminolevulinate <=> Porphobilinogen + 2 H2O (R00036, EC 4.2.1.24). Catalysed by porphobilinogen synthase: hemB (MNVM_13160).
Step 4: Porphobilinogen <=> Hydroxymethylbilane. 4 Porphobilinogen + H2O <=> Hydroxymethylbilane + 4 Ammonia (R00084, EC 2.5.1.61). Catalysed by hydroxymethylbilane synthase: hemC (MNVM_13180).
Step 5: Hydroxymethylbilane <=> Uroporphyrinogen III. Hydroxymethylbilane <=> Uroporphyrinogen III + H2O (R03165, EC 4.2.1.75). Catalysed by uroporphyrinogen-III synthase: MNVM_15810; uroporphyrinogen III methyltransferase / synthase: hemD (MNVM_13170).
Step 6: Uroporphyrinogen III <=> Precorrin 2. 2 S-Adenosyl-L-methionine + Uroporphyrinogen III <=> 2 S-Adenosyl-L-homocysteine + Precorrin 2 (R03194, EC 2.1.1.107). Catalysed by uroporphyrin-III C-methyltransferase / precorrin-2 dehydrogenase / sirohydrochlorin ferrochelatase: cysG (MNVM_34760); uroporphyrinogen III methyltransferase / synthase: hemD.
Step 7: Precorrin 2 <=> Sirohydrochlorin. Precorrin 2 + NAD+ <=> Sirohydrochlorin + NADH + H+ (R03947, EC 1.3.1.76). Catalysed by uroporphyrin-III C-methyltransferase / precorrin-2 dehydrogenase / sirohydrochlorin ferrochelatase: cysG.
Step 8: Sirohydrochlorin <=> Siroheme. Siroheme + 2 H+ <=> Fe2+ + Sirohydrochlorin (R02864, EC 4.99.1.4). Catalysed by uroporphyrin-III C-methyltransferase / precorrin-2 dehydrogenase / sirohydrochlorin ferrochelatase: cysG.

[Glyoxylate cycle (module M00012, complete in this genome)]
Step 1: Acetyl-CoA + Oxaloacetate <=> Citrate. Citrate + CoA <=> Acetyl-CoA + H2O + Oxaloacetate (R00351, EC 2.3.3.1). Catalysed by citrate synthase: MNVM_07530, gltA2 (MNVM_10270), citA (MNVM_10300).
Step 2: Citrate <=> cis-Aconitate. Citrate <=> cis-Aconitate + H2O (R01325, EC 4.2.1.3). Catalysed by aconitate hydratase: acnA (MNVM_38120), MNVM_39680.
Step 3: cis-Aconitate <=> Isocitrate. Isocitrate <=> cis-Aconitate + H2O (R01900, EC 4.2.1.3). Catalysed by aconitate hydratase: acnA, MNVM_39680.
Step 4: Isocitrate <=> Glyoxylate. Isocitrate <=> Succinate + Glyoxylate (R00479, EC 4.1.3.1). Catalysed by isocitrate/methylisocitrate lyase: aceA_1 (MNVM_13630), aceA_2 (MNVM_40500).
Step 5: Acetyl-CoA + Glyoxylate <=> (S)-Malate. (S)-Malate + CoA <=> Acetyl-CoA + H2O + Glyoxylate (R00472, EC 2.3.3.9). Catalysed by malate synthase: glcB (MNVM_41230).
Step 6: (S)-Malate <=> Oxaloacetate. (S)-Malate + NAD+ <=> Oxaloacetate + NADH + H+ (R00342, EC 1.1.1.37). Catalysed by malate dehydrogenase: mdh (MNVM_06210).

[Threonine biosynthesis, aspartate => homoserine => threonine (module M00018, complete in this genome)]
Step 1: L-Aspartate <=> 4-Phospho-L-aspartate. ATP + L-Aspartate <=> ADP + 4-Phospho-L-aspartate (R00480, EC 2.7.2.4). Catalysed by aspartate kinase: ask (MNVM_22080).
Step 2: 4-Phospho-L-aspartate <=> L-Aspartate 4-semialdehyde. L-Aspartate 4-semialdehyde + Orthophosphate + NADP+ <=> 4-Phospho-L-aspartate + NADPH + H+ (R02291, EC 1.2.1.11). Catalysed by aspartate-semialdehyde dehydrogenase: asd (MNVM_22090).
Step 3: L-Aspartate 4-semialdehyde <=> L-Homoserine. L-Homoserine + NAD+ <=> L-Aspartate 4-semialdehyde + NADH + H+ (R01773, EC 1.1.1.3). Catalysed by homoserine dehydrogenase: MNVM_05650. Alternatively: L-Homoserine + NADP+ <=> L-Aspartate 4-semialdehyde + NADPH + H+ (R01775, EC 1.1.1.3). Catalysed by homoserine dehydrogenase: MNVM_05650.
Step 4: L-Homoserine <=> O-Phospho-L-homoserine. ATP + L-Homoserine <=> ADP + O-Phospho-L-homoserine (R01771, EC 2.7.1.39). Catalysed by homoserine kinase: thrB (MNVM_05630).
Step 5: O-Phospho-L-homoserine <=> L-Threonine. O-Phospho-L-homoserine + H2O <=> L-Threonine + Orthophosphate (R01466, EC 4.2.3.1). Catalysed by threonine synthase: thrC (MNVM_05640).

[Pantothenate biosynthesis, valine/L-aspartate => pantothenate (module M00119, complete in this genome)]
Step 1: L-Valine <=> 3-Methyl-2-oxobutanoic acid. Reaction R01214 (ilvE), as in step 5 of module M00019.
Step 2: 3-Methyl-2-oxobutanoic acid <=> 2-Dehydropantoate. 5,10-Methylenetetrahydrofolate + 3-Methyl-2-oxobutanoic acid + H2O <=> Tetrahydrofolate + 2-Dehydropantoate (R01226, EC 2.1.2.11). Catalysed by 3-methyl-2-oxobutanoate hydroxymethyltransferase: panB (MNVM_01960).
Step 3: 2-Dehydropantoate <=> (R)-Pantoate. (R)-Pantoate + NADP+ <=> 2-Dehydropantoate + NADPH + H+ (R02472, EC 1.1.1.169). Catalysed by 2-dehydropantoate 2-reductase: MNVM_04780.
Step 4: New starting compound: L-Aspartate <=> beta-Alanine. L-Aspartate <=> beta-Alanine + CO2 (R00489, EC 4.1.1.11, 4.1.1.15). Catalysed by aspartate 1-decarboxylase: panD (MNVM_23080); glutamate decarboxylase: gadB (MNVM_28260).
Step 5: (R)-Pantoate + beta-Alanine <=> Pantothenate. ATP + (R)-Pantoate + beta-Alanine <=> AMP + Diphosphate + Pantothenate (R02473, EC 6.3.2.1). Catalysed by pantoate--beta-alanine ligase: panC (MNVM_23070).

[Leucine biosynthesis, 2-oxoisovalerate => 2-oxoisocaproate (module M00432, complete in this genome)]
Step 1: 3-Methyl-2-oxobutanoic acid + Acetyl-CoA <=> alpha-Isopropylmalate. alpha-Isopropylmalate + CoA <=> Acetyl-CoA + 3-Methyl-2-oxobutanoic acid + H2O (R01213, EC 2.3.3.13). Catalysed by 2-isopropylmalate synthase: leuA (MNVM_22070).
Step 2: alpha-Isopropylmalate <=> (2R,3S)-3-Isopropylmalate. alpha-Isopropylmalate <=> 2-Isopropylmaleate + H2O (R03968, EC 4.2.1.33). Catalysed by 3-isopropylmalate/(R)-2-methylmalate dehydratase large subunit: leuC (MNVM_33590); 3-isopropylmalate/(R)-2-methylmalate dehydratase small subunit: leuD (MNVM_33600). Then: (2R,3S)-3-Isopropylmalate <=> 2-Isopropylmaleate + H2O (R04001, EC 4.2.1.33). Catalysed by 3-isopropylmalate/(R)-2-methylmalate dehydratase large subunit: leuC; 3-isopropylmalate/(R)-2-methylmalate dehydratase small subunit: leuD.
Step 3: (2R,3S)-3-Isopropylmalate => 4-Methyl-2-oxopentanoate. (2R,3S)-3-Isopropylmalate + NAD+ <=> (2S)-2-Isopropyl-3-oxosuccinate + NADH + H+ (R04426, EC 1.1.1.85). Catalysed by 3-isopropylmalate dehydrogenase: leuB (MNVM_33320). Then: 4-Methyl-2-oxopentanoate + CO2 <=> (2S)-2-Isopropyl-3-oxosuccinate (R01652). Non-enzymatic.

[dTDP-L-Rha biosynthesis, Glc-1P => dTDP-L-Rha (module M00793, complete in this genome)]
Step 1: D-Glucose 1-phosphate <=> dTDP-glucose. dTTP + D-Glucose 1-phosphate <=> Diphosphate + dTDP-glucose (R02328, EC 2.7.7.24). Catalysed by glucose-1-phosphate thymidylyltransferase: rmlA (MNVM_14940).
Step 2: dTDP-glucose <=> dTDP-4-oxo-6-deoxy-D-glucose. dTDP-glucose <=> dTDP-4-oxo-6-deoxy-D-glucose + H2O (R06513, EC 4.2.1.46). Catalysed by dTDP-glucose 4,6-dehydratase: rmlB (MNVM_27870).
Step 3: dTDP-4-oxo-6-deoxy-D-glucose <=> dTDP-4-dehydro-beta-L-rhamnose (R06514, EC 5.1.3.13). Catalysed by dTDP-4-dehydrorhamnose 3,5-epimerase: rmlC (MNVM_27860).
Step 4: dTDP-4-dehydro-beta-L-rhamnose <=> dTDP-L-rhamnose. dTDP-L-rhamnose + NADP+ <=> dTDP-4-dehydro-beta-L-rhamnose + NADPH + H+ (R02777, EC 1.1.1.133). Catalysed by dTDP-4-dehydrorhamnose reductase: rmlD (MNVM_30520).

[Ergothioneine biosynthesis, bacteria, histidine => ergothioneine (module M01062, complete in this genome)]
Step 1: L-Glutamate + L-Cysteine => gamma-L-Glutamyl-L-cysteine. ATP + L-Glutamate + L-Cysteine <=> ADP + Orthophosphate + gamma-L-Glutamyl-L-cysteine (R00894, EC 6.3.2.2). Catalysed by glutamate---cysteine ligase: egtA (MNVM_22150).
Step 2: New starting compound: L-Histidine => Hercynine. L-Histidine + 3 S-Adenosyl-L-methionine + H+ <=> Hercynine + 3 S-Adenosyl-L-homocysteine (R01169, EC 2.1.1.44). Catalysed by L-histidine Nalpha-methyltransferase: egtD (MNVM_22180).
Step 3: gamma-L-Glutamyl-L-cysteine + Hercynine => gamma-L-Glutamyl-S-(hercyn-2-yl)-L-cysteine S-oxide. Hercynine + gamma-L-Glutamyl-L-cysteine + Oxygen <=> gamma-L-Glutamyl-S-(hercyn-2-yl)-L-cysteine S-oxide + H2O (R11013, EC 1.14.99.50). Catalysed by gamma-glutamyl hercynylcysteine S-oxide synthase: egtB (MNVM_22160).
Step 4: gamma-L-Glutamyl-S-(hercyn-2-yl)-L-cysteine S-oxide => S-(Hercyn-2-yl)-L-cysteine S-oxide. gamma-L-Glutamyl-S-(hercyn-2-yl)-L-cysteine S-oxide + H2O <=> S-(Hercyn-2-yl)-L-cysteine S-oxide + L-Glutamate (R11021, EC 3.5.1.118). Catalysed by gamma-glutamyl hercynylcysteine S-oxide hydrolase: egtC (MNVM_22170).
Step 5: S-(Hercyn-2-yl)-L-cysteine S-oxide => Ergothioneine. S-(Hercyn-2-yl)-L-cysteine S-oxide + Reduced acceptor <=> Ergothioneine + Pyruvate + Ammonia + Acceptor (R11023, EC 4.4.1.36). Catalysed by hercynylcysteine S-oxide lyase: egtE (MNVM_22190).

[Cysteine biosynthesis, serine => cysteine (module M00021, complete in this genome)]
Step 1: L-Serine <=> O-Acetyl-L-serine. L-Serine + Acetyl-CoA <=> O-Acetyl-L-serine + CoA (R00586, EC 2.3.1.30). Catalysed by serine O-acetyltransferase: MNVM_02200.
Step 2: O-Acetyl-L-serine + Hydrogen sulfide <=> L-Cysteine. O-Acetyl-L-serine + Hydrogen sulfide <=> L-Cysteine + Acetate (R00897, EC 2.5.1.47). Catalysed by cysteine synthase: MNVM_02190, MNVM_22360.

[Heme biosynthesis, plants and bacteria, glutamate => heme (module M00121, partly present)]
Step 1: L-Glutamate <=> L-Glutamyl-tRNA(Glu). tRNA(Glu) + L-Glutamate + ATP <=> L-Glutamyl-tRNA(Glu) + Diphosphate + AMP (R05578, EC 6.1.1.17). Catalysed by glutamyl-tRNA synthetase: gltX (MNVM_33560).
Step 2: L-Glutamyl-tRNA(Glu) <=> (S)-4-Amino-5-oxopentanoate. Reaction R04109 (hemA), as in step 1 of module M00846.
Step 3: (S)-4-Amino-5-oxopentanoate <=> 5-Aminolevulinate. Reaction R02272 (hemL), as in step 2 of module M00846.
Step 4: 5-Aminolevulinate <=> Porphobilinogen. Reaction R00036 (hemB), as in step 3 of module M00846.
Step 5: Porphobilinogen <=> Hydroxymethylbilane. Reaction R00084 (hemC), as in step 4 of module M00846.
Step 6: Hydroxymethylbilane <=> Uroporphyrinogen III. Reaction R03165 (MNVM_15810, hemD), as in step 5 of module M00846.
Step 7: Uroporphyrinogen III <=> Coproporphyrinogen III. Uroporphyrinogen III <=> Coproporphyrinogen III + 4 CO2 (R03197, EC 4.1.1.37). Catalysed by uroporphyrinogen decarboxylase: hemE (MNVM_36240).
Step 8: Coproporphyrinogen III <=> Protoporphyrinogen IX. Reaction R03220 or R06895.
Step 9: Protoporphyrinogen IX <=> Protoporphyrin. Protoporphyrinogen IX + 3 Oxygen <=> Protoporphyrin + 3 Hydrogen peroxide (R03222, EC 1.3.3.4). Catalysed by protoporphyrinogen/coproporphyrinogen III oxidase: hemY (MNVM_36250).
Step 10: Protoporphyrin <=> Heme. Protoporphyrin + Fe2+ <=> Heme + 2 H+ (R00310, EC 4.98.1.1). Catalysed by protoporphyrin/coproporphyrin ferrochelatase: hemH (MNVM_38220).

[Riboflavin biosynthesis, plants and bacteria, GTP => riboflavin/FMN/FAD (module M00125, partly present)]
Step 1: GTP <=> 2,5-Diamino-6-(5-phospho-D-ribosylamino)pyrimidin-4(3H)-one. GTP + 4 H2O <=> Formate + 2,5-Diamino-6-(5-phospho-D-ribosylamino)pyrimidin-4(3H)-one + 2 Orthophosphate (R00425, EC 3.5.4.25). Catalysed by 3,4-dihydroxy 2-butanone 4-phosphate synthase / GTP cyclohydrolase II: ribBA (MNVM_37640).
Step 2: 2,5-Diamino-6-(5-phospho-D-ribosylamino)pyrimidin-4(3H)-one <=> 5-Amino-6-(5'-phosphoribosylamino)uracil. 2,5-Diamino-6-(5-phospho-D-ribosylamino)pyrimidin-4(3H)-one + H2O <=> 5-Amino-6-(5'-phosphoribosylamino)uracil + Ammonia (R03459, EC 3.5.4.26). Catalysed by diaminohydroxyphosphoribosylaminopyrimidine deaminase / 5-amino-6-(5-phosphoribosylamino)uracil reductase: ribD_2 (MNVM_37600).
Step 3: 5-Amino-6-(5'-phosphoribosylamino)uracil <=> 5-Amino-6-(5'-phospho-D-ribitylamino)uracil. 5-Amino-6-(5'-phospho-D-ribitylamino)uracil + NADP+ <=> 5-Amino-6-(5'-phosphoribosylamino)uracil + NADPH + H+ (R03458, EC 1.1.1.193). Catalysed by diaminohydroxyphosphoribosylaminopyrimidine deaminase / 5-amino-6-(5-phosphoribosylamino)uracil reductase: ribD_2.
Step 4: 5-Amino-6-(5'-phospho-D-ribitylamino)uracil <=> 5-Amino-6-(1-D-ribitylamino)uracil. Reaction R07280.
Step 5: New starting compound: D-Ribulose 5-phosphate <=> L-3,4-Dihydroxybutan-2-one 4-phosphate. D-Ribulose 5-phosphate <=> L-3,4-Dihydroxybutan-2-one 4-phosphate + Formate (R07281, EC 4.1.99.12). Catalysed by 3,4-dihydroxy 2-butanone 4-phosphate synthase / GTP cyclohydrolase II: ribBA.
Step 6: 5-Amino-6-(1-D-ribitylamino)uracil + L-3,4-Dihydroxybutan-2-one 4-phosphate <=> 6,7-Dimethyl-8-(D-ribityl)lumazine. 5-Amino-6-(1-D-ribitylamino)uracil + L-3,4-Dihydroxybutan-2-one 4-phosphate <=> 6,7-Dimethyl-8-(D-ribityl)lumazine + 2 H2O + Orthophosphate (R04457, EC 2.5.1.78). Catalysed by 6,7-dimethyl-8-ribityllumazine synthase: ribH (MNVM_37650).
Step 7: 6,7-Dimethyl-8-(D-ribityl)lumazine <=> Riboflavin. 2 6,7-Dimethyl-8-(D-ribityl)lumazine <=> Riboflavin + 5-Amino-6-(1-D-ribitylamino)uracil (R00066, EC 2.5.1.9). Catalysed by riboflavin synthase: ribC (MNVM_37630).
Step 8: Riboflavin <=> FMN. ATP + Riboflavin <=> ADP + FMN (R00549, EC 2.7.1.26). Catalysed by riboflavin kinase / FMN adenylyltransferase: ribF (MNVM_35090).
Step 9: FMN <=> FAD. ATP + FMN <=> Diphosphate + FAD (R00161, EC 2.7.7.2). Catalysed by riboflavin kinase / FMN adenylyltransferase: ribF.

[Menaquinone biosynthesis, chorismate (+ polyprenyl-PP) => menaquinol (module M00116, partly present)]
Step 1: Chorismate <=> Isochorismate (R01717, EC 5.4.4.2). Catalysed by isochorismate synthase: menF (MNVM_31360).
Step 2: Isochorismate <=> 2-Succinyl-5-enolpyruvyl-6-hydroxy-3-cyclohexene-1-carboxylate. Isochorismate + 2-Oxoglutarate <=> 2-Succinyl-5-enolpyruvyl-6-hydroxy-3-cyclohexene-1-carboxylate + CO2 (R08165, EC 2.2.1.9). Catalysed by 2-succinyl-5-enolpyruvyl-6-hydroxy-3-cyclohexene-1-carboxylate synthase: menD (MNVM_12730).
Step 3: 2-Succinyl-5-enolpyruvyl-6-hydroxy-3-cyclohexene-1-carboxylate <=> (1R,6R)-6-Hydroxy-2-succinylcyclohexa-2,4-diene-1-carboxylate. Reaction R08166.
Step 4: (1R,6R)-6-Hydroxy-2-succinylcyclohexa-2,4-diene-1-carboxylate <=> 2-Succinylbenzoate. 2-Succinylbenzoate + H2O <=> (1R,6R)-6-Hydroxy-2-succinylcyclohexa-2,4-diene-1-carboxylate (R04031, EC 4.2.1.113). Catalysed by o-succinylbenzoate synthase: menC (MNVM_12770).
Step 5: 2-Succinylbenzoate <=> 2-Succinylbenzoyl-CoA. ATP + 2-Succinylbenzoate + CoA <=> AMP + Diphosphate + 2-Succinylbenzoyl-CoA (R04030, EC 6.2.1.26). Catalysed by o-succinylbenzoate---CoA ligase: menE (MNVM_12870).
Step 6: 2-Succinylbenzoyl-CoA <=> 1,4-Dihydroxy-2-naphthoyl-CoA. 2-Succinylbenzoyl-CoA <=> 1,4-Dihydroxy-2-naphthoyl-CoA + H2O (R07263, EC 4.1.3.36). Catalysed by naphthoate synthase: menB (MNVM_12810).
Step 7: 1,4-Dihydroxy-2-naphthoyl-CoA <=> 1,4-Dihydroxy-2-naphthoate. 1,4-Dihydroxy-2-naphthoyl-CoA + H2O <=> 1,4-Dihydroxy-2-naphthoate + CoA (R07262, EC 3.1.2.28). Catalysed by 1,4-dihydroxy-2-naphthoyl-CoA hydrolase: MNVM_41110.
Step 8: 1,4-Dihydroxy-2-naphthoate + all-trans-Polyprenyl diphosphate <=> Demethylmenaquinol. all-trans-Polyprenyl diphosphate + 1,4-Dihydroxy-2-naphthoate <=> Demethylmenaquinol + Diphosphate + CO2 (R10757, EC 2.5.1.74). Catalysed by 1,4-dihydroxy-2-naphthoate polyprenyltransferase: menA (MNVM_12910).
Step 9: Demethylmenaquinol <=> Menaquinol. Demethylmenaquinol + S-Adenosyl-L-methionine <=> Menaquinol + S-Adenosyl-L-homocysteine (R09736, EC 2.1.1.163). Catalysed by demethylmenaquinone methyltransferase / 2-methoxy-6-polyprenyl-1,4-benzoquinol methylase: menG (MNVM_12700).

[C5 isoprenoid biosynthesis, non-mevalonate pathway (module M00096, partly present)]
Step 1: D-Glyceraldehyde 3-phosphate + Pyruvate <=> 1-Deoxy-D-xylulose 5-phosphate. Pyruvate + D-Glyceraldehyde 3-phosphate <=> 1-Deoxy-D-xylulose 5-phosphate + CO2 (R05636, EC 2.2.1.7). Catalysed by 1-deoxy-D-xylulose-5-phosphate synthase: dxs (MNVM_36200).
Step 2: 1-Deoxy-D-xylulose 5-phosphate <=> 2-C-Methyl-D-erythritol 4-phosphate. 2-C-Methyl-D-erythritol 4-phosphate + NADP+ <=> 1-Deoxy-D-xylulose 5-phosphate + NADPH + H+ (R05688, EC 1.1.1.267). Catalysed by 1-deoxy-D-xylulose-5-phosphate reductoisomerase: dxr (MNVM_34570).
Step 3: 2-C-Methyl-D-erythritol 4-phosphate <=> 4-(Cytidine 5'-diphospho)-2-C-methyl-D-erythritol. 2-C-Methyl-D-erythritol 4-phosphate + CTP <=> 4-(Cytidine 5'-diphospho)-2-C-methyl-D-erythritol + Diphosphate (R05633, EC 2.7.7.60). Catalysed by 2-C-methyl-D-erythritol 4-phosphate cytidylyltransferase: ispD (MNVM_23230).
Step 4: 4-(Cytidine 5'-diphospho)-2-C-methyl-D-erythritol <=> 2-Phospho-4-(cytidine 5'-diphospho)-2-C-methyl-D-erythritol. 4-(Cytidine 5'-diphospho)-2-C-methyl-D-erythritol + ATP <=> 2-Phospho-4-(cytidine 5'-diphospho)-2-C-methyl-D-erythritol + ADP (R05634, EC 2.7.1.148). Catalysed by 4-diphosphocytidyl-2-C-methyl-D-erythritol kinase: ispE (MNVM_08720).
Step 5: 2-Phospho-4-(cytidine 5'-diphospho)-2-C-methyl-D-erythritol <=> 2-C-Methyl-D-erythritol 2,4-cyclodiphosphate. 2-Phospho-4-(cytidine 5'-diphospho)-2-C-methyl-D-erythritol <=> 2-C-Methyl-D-erythritol 2,4-cyclodiphosphate + CMP (R05637, EC 4.6.1.12). Catalysed by 2-C-methyl-D-erythritol 2,4-cyclodiphosphate synthase: ispF (MNVM_23240).
Step 6: 2-C-Methyl-D-erythritol 2,4-cyclodiphosphate <=> 1-Hydroxy-2-methyl-2-butenyl 4-diphosphate. 2-C-Methyl-D-erythritol 2,4-cyclodiphosphate + 2 Reduced ferredoxin <=> 1-Hydroxy-2-methyl-2-butenyl 4-diphosphate + H2O + 2 Oxidized ferredoxin (R08689, EC 1.17.7.1). Catalysed by (E)-4-hydroxy-3-methylbut-2-enyl-diphosphate synthase: ispG (MNVM_34590). Alternatively: 1-Hydroxy-2-methyl-2-butenyl 4-diphosphate + H2O + Oxidized flavodoxin <=> 2-C-Methyl-D-erythritol 2,4-cyclodiphosphate + Reduced flavodoxin (R10859, EC 1.17.7.3). Catalysed by (E)-4-hydroxy-3-methylbut-2-enyl-diphosphate synthase: ispG.
Step 7: 1-Hydroxy-2-methyl-2-butenyl 4-diphosphate <=> Isopentenyl diphosphate. 1-Hydroxy-2-methyl-2-butenyl 4-diphosphate + 2 Reduced ferredoxin + 2 H+ <=> Isopentenyl diphosphate + 2 Oxidized ferredoxin + H2O (R05884, EC 1.17.7.4). Catalysed by 4-hydroxy-3-methylbut-2-en-1-yl diphosphate reductase: ispH (MNVM_07750).
Step 8: Isopentenyl diphosphate <=> Dimethylallyl diphosphate. Reaction R01123.

[Lysine biosynthesis, DAP aminotransferase pathway, aspartate => lysine (module M00527, partly present)]
Step 1: L-Aspartate <=> 4-Phospho-L-aspartate. Reaction R00480 (ask), as in step 1 of module M00018.
Step 2: 4-Phospho-L-aspartate <=> L-Aspartate 4-semialdehyde. Reaction R02291 (asd), as in step 2 of module M00018.
Step 3: L-Aspartate 4-semialdehyde <=> (2S,4S)-4-Hydroxy-2,3,4,5-tetrahydrodipicolinate. L-Aspartate 4-semialdehyde + Pyruvate <=> (2S,4S)-4-Hydroxy-2,3,4,5-tetrahydrodipicolinate + H2O (R10147, EC 4.3.3.7). Catalysed by 4-hydroxy-tetrahydrodipicolinate synthase: dapA (MNVM_35440), MNVM_36880.
Step 4: (2S,4S)-4-Hydroxy-2,3,4,5-tetrahydrodipicolinate <=> 2,3,4,5-Tetrahydrodipicolinate. 2,3,4,5-Tetrahydrodipicolinate + NAD+ + H2O <=> (2S,4S)-4-Hydroxy-2,3,4,5-tetrahydrodipicolinate + NADH + H+ (R04198, EC 1.17.1.8). Catalysed by 4-hydroxy-tetrahydrodipicolinate reductase: dapB_1 (MNVM_02720), dapB_4 (MNVM_35200). Alternatively: 2,3,4,5-Tetrahydrodipicolinate + NADP+ + H2O <=> (2S,4S)-4-Hydroxy-2,3,4,5-tetrahydrodipicolinate + NADPH + H+ (R04199, EC 1.17.1.8). Catalysed by 4-hydroxy-tetrahydrodipicolinate reductase: dapB_1, dapB_4.
Step 5: 2,3,4,5-Tetrahydrodipicolinate <=> LL-2,6-Diaminoheptanedioate. Reaction R07613.
Step 6: LL-2,6-Diaminoheptanedioate <=> meso-2,6-Diaminoheptanedioate (R02735, EC 5.1.1.7). Catalysed by diaminopimelate epimerase: dapF (MNVM_35790).
Step 7: meso-2,6-Diaminoheptanedioate <=> L-Lysine. meso-2,6-Diaminoheptanedioate <=> L-Lysine + CO2 (R00451, EC 4.1.1.20). Catalysed by diaminopimelate decarboxylase: lysA (MNVM_05660).

[Shikimate pathway, phosphoenolpyruvate + erythrose-4P => chorismate (module M00022, partly present)]
Step 1: Phosphoenolpyruvate + D-Erythrose 4-phosphate <=> 2-Dehydro-3-deoxy-D-arabino-heptonate 7-phosphate. Phosphoenolpyruvate + D-Erythrose 4-phosphate + H2O <=> 2-Dehydro-3-deoxy-D-arabino-heptonate 7-phosphate + Orthophosphate (R01826, EC 2.5.1.54). Catalysed by 3-deoxy-7-phosphoheptulonate synthase: aroG (MNVM_01460).
Step 2: 2-Dehydro-3-deoxy-D-arabino-heptonate 7-phosphate <=> 3-Dehydroquinate. 2-Dehydro-3-deoxy-D-arabino-heptonate 7-phosphate <=> 3-Dehydroquinate + Orthophosphate (R03083, EC 4.2.3.4). Catalysed by 3-dehydroquinate synthase: aroB (MNVM_37150).
Step 3: 3-Dehydroquinate <=> 3-Dehydroshikimate. 3-Dehydroquinate <=> 3-Dehydroshikimate + H2O (R03084, EC 4.2.1.10). Catalysed by 3-dehydroquinate dehydratase II: aroQ (MNVM_37160).
Step 4: 3-Dehydroshikimate <=> Shikimate. Reaction R02413.
Step 5: Shikimate <=> Shikimate 3-phosphate. ATP + Shikimate <=> ADP + Shikimate 3-phosphate (R02412, EC 2.7.1.71). Catalysed by shikimate kinase: aroK (MNVM_37140).
Step 6: Shikimate 3-phosphate <=> 5-O-(1-Carboxyvinyl)-3-phosphoshikimate. Phosphoenolpyruvate + Shikimate 3-phosphate <=> Orthophosphate + 5-O-(1-Carboxyvinyl)-3-phosphoshikimate (R03460, EC 2.5.1.19). Catalysed by 3-phosphoshikimate 1-carboxyvinyltransferase: aroA (MNVM_31040).
Step 7: 5-O-(1-Carboxyvinyl)-3-phosphoshikimate <=> Chorismate. 5-O-(1-Carboxyvinyl)-3-phosphoshikimate <=> Chorismate + Orthophosphate (R01714, EC 4.2.3.5). Catalysed by chorismate synthase: aroC (MNVM_37130).

[Tryptophan biosynthesis, chorismate => tryptophan (module M00023, partly present)]
Step 1: Chorismate <=> Anthranilate. Chorismate + Ammonia <=> Anthranilate + Pyruvate + H2O (R00985, EC 4.1.3.27). Catalysed by anthranilate synthase component I: trpE (MNVM_39160). Alternatively: Chorismate + L-Glutamine <=> Anthranilate + Pyruvate + L-Glutamate (R00986, EC 4.1.3.27). Catalysed by anthranilate synthase component I: trpE.
Step 2: Anthranilate <=> N-(5-Phospho-D-ribosyl)anthranilate. Reaction R01073.
Step 3: N-(5-Phospho-D-ribosyl)anthranilate <=> 1-(2-Carboxyphenylamino)-1-deoxy-D-ribulose 5-phosphate (R03509, EC 5.3.1.24). Catalysed by phosphoribosyl isomerase A: priA_2.
Step 4: 1-(2-Carboxyphenylamino)-1-deoxy-D-ribulose 5-phosphate <=> Indoleglycerol phosphate. 1-(2-Carboxyphenylamino)-1-deoxy-D-ribulose 5-phosphate <=> Indoleglycerol phosphate + CO2 + H2O (R03508, EC 4.1.1.48). Catalysed by indole-3-glycerol phosphate synthase: trpC (MNVM_39180).
Step 5: Indoleglycerol phosphate <=> L-Tryptophan. L-Serine + Indoleglycerol phosphate <=> L-Tryptophan + D-Glyceraldehyde 3-phosphate + H2O (R02722, EC 4.2.1.20). Catalysed by tryptophan synthase alpha chain: trpA (MNVM_39200); tryptophan synthase beta chain: trpB (MNVM_39190).

[Trehalose biosynthesis, D-glucose-1P => trehalose (module M00565, partly present)]
Step 1: D-Glucose 1-phosphate <=> ADP-glucose. ATP + D-Glucose 1-phosphate <=> Diphosphate + ADP-glucose (R00948, EC 2.7.7.27). Catalysed by glucose-1-phosphate adenylyltransferase: glgC (MNVM_06450).
Step 2: ADP-glucose <=> Amylose. Reaction R02421.
Step 3: Amylose <=> Starch (R02110, EC 2.4.1.18). Catalysed by 1,4-alpha-glucan branching enzyme: MNVM_05280, glgB (MNVM_23340); 1,4-alpha-glucan branching enzyme: MNVM_32970.
Step 4: Starch <=> Maltodextrin. Starch + n H2O <=> (n+1) Maltodextrin (R11261, EC 3.2.1.68). Catalysed by isoamylase: glgX_1 (MNVM_23380), glgX_2 (MNVM_38850).
